Path2Models BMID000000141493: Glutathione metabolism
Organism: Thermotoga lettingae (strain ATCC BAA-301 / DSM 14385 / TMO)
12 reactions and 8 genes.
The model assigns no subsystems; reactions are grouped by the KEGG pathway of their KEGG reaction, so a group may be only a fragment of its pathway. Arrows are two-way because the pipeline did not curate directions.

reaction | equation | compartment | EC | gene rule | PMID
L-ornithine carboxy-lyase (putrescine-forming) | H(+) + L-ornithinium(1+) ⇌ putrescine + CO(2) | intracellular | 4.1.1.17 | Tlet_0147 or MetaCyc_GI64_150_MONOMER | -
6-phospho-D-gluconate:NADP+ 2-oxidoreductase (decarboxylating) | CO(2) + D-ribulose 5-phosphate(2-) + NADPH ⇌ 6-phosphonatooxy-D-gluconate + NADP(+) | intracellular | 1.1.1.-, 1.1.1.44 | Tlet_0874 or MetaCyc_GI64_895_MONOMER | -
D-glucose-6-phosphate:NADP+ 1-oxidoreductase | H(+) + 6-O-phosphono-D-glucono-1,5-lactone + NADPH ⇌ NADP(+) + beta-D-glucose 6-phosphate(2-) | intracellular | 1.1.1.49 | - | -
S-adenosylmethioninamine:putrescine 3-aminopropyltransferase | H(+) + spermidine(3+) + 5'-S-methyl-5'-thioadenosine ⇌ putrescine + S-adenosylmethioninaminium | intracellular | 2.5.1.16 | Tlet_0754 or MetaCyc_GI64_770_MONOMER | -
S-adenosylmethioninamine:spermidine 3-aminopropyltransferase | H(+) + 5'-S-methyl-5'-thioadenosine + spermine(4+) ⇌ spermidine(3+) + S-adenosylmethioninaminium | intracellular | 2.5.1.16, 2.5.1.22 | Tlet_0754 | -
S-adenosylmethioninamine:cadaverine 3-aminopropyltransferase | H(+) + 5'-S-methyl-5'-thioadenosine + aminopropylcadaverine ⇌ S-adenosylmethioninaminium + cadaverine | intracellular | 2.5.1.16 | Tlet_0754 | -
(5-Glutamyl)-peptide:amino-acid 5-glutamyltransferase | H2O + R-S-Glutathione ⇌ H(+) + R-S-Cysteinylglycine + L-glutamate | intracellular | 2.3.2.2 | Tlet_1159 | -
glutathione gamma-glutamylaminopeptidase | H2O + glutathione ⇌ L-cysteinylglycine + L-glutamate | intracellular | 2.3.2.2, 3.4.11.4, 3.4.19.13 | Tlet_1159 | -
glutathione:L-amino-acid 5-glutamyltransferase | H(+) + an L-amino acid + glutathione ⇌ 5-L-glutamyl amino acid + L-cysteinylglycine | intracellular | 2.3.2.2 | Tlet_1159 or MetaCyc_GI64_1186_MONOMER | -
(5-L-Glutamyl)-L-amino-acid 5-glutamyltransferase (cyclizing) | H(+) + an L-amino acid + 5-oxo-L-prolinate ⇌ 5-L-glutamyl amino acid | intracellular | 2.3.2.4 | - | -
L-cysteinylglycine dipeptidase | H2O + L-cysteinylglycine ⇌ glycine + L-cysteine zwitterion | intracellular | 3.4.11.1, 3.4.11.2, 3.4.11.23, 3.4.13.-, 3.4.13.18, 3.4.13.3 | - | -
5-oxo-L-proline amidohydrolase (ATP-hydrolysing) | 2 H2O + ATP + 5-oxo-L-prolinate ⇌ H(+) + ADP + L-glutamate + phosphate | intracellular | 3.5.2.9 | - | -

Genes: Tlet_0874, MetaCyc_GI64_895_MONOMER, Tlet_0754, MetaCyc_GI64_770_MONOMER, Tlet_0147, MetaCyc_GI64_150_MONOMER, Tlet_1159, MetaCyc_GI64_1186_MONOMER